fatty acid elongation -- saturated in an organism or community that the file does not name
Subsystem of output_pathwaytools_ec042 (PaulineGHG/aucomana), a genome-scale metabolic model of an organism or community that the file does not name. It holds 5 reactions and 6 genes.

reaction | equation | compartment | EC | gene rule | PMID
3-HYDROXYDECANOYL-ACP-DEHYDR-RXN: (3R)-hydroxymyristoyl-[acyl carrier protein] dehydratase | a (3R)-3-hydroxyacyl-[acyl-carrier protein] → H2O + a trans-2-enoyl-[acyl-carrier protein] | cytosol | - | EC042_0178 | -
ENOYL-ACP-REDUCT-NADH-RXN: enoyl-[acyl-carrier-protein] reductase (NADH) | a trans-2-enoyl-[acyl-carrier protein] + NADH + H+ → a 2,3,4-saturated fatty acyl-[acp] + NAD+ | cytosol | - | EC042_1414 | -
3-OXOACYL-ACP-SYNTH-RXN: 3-oxoacyl-[acyl-carrier-protein] synthase III | a 2,3,4-saturated fatty acyl-[acp] + a malonyl-[acp] + H+ → a 3-oxoacyl-[acp] + CO2 + a soluble [acyl-carrier protein] | cytosol | - | (EC042_2564) or (EC042_1161) or (EC042_1165) | -
3-OXOACYL-ACP-REDUCT-RXN: 3-oxoacyl-[acyl-carrier protein] reductase | a 3-oxoacyl-[acp] + NADPH + H+ → a (3R)-3-hydroxyacyl-[acyl-carrier protein] + NADP+ | cytosol | - | EC042_1163 | -
ENOYL-ACP-REDUCT-NADPH-RXN: 2,3,4-saturated fatty acyl-[acp] dehydrogenase | NADPH + a trans-2-enoyl-[acyl-carrier protein] + H+ → a 2,3,4-saturated fatty acyl-[acp] + NADP+ | cytosol | - | EC042_1414 | -

Genes: EC042_0178, EC042_1163, EC042_2564, EC042_1161, EC042_1165, EC042_1414